One subsystem of iECSF_1327 (pascalaldo/bigg_models_data), a genome-scale metabolic model of an organism or community that the file does not name: 9 reactions and 14 genes.

1. allantoinase, EC 3.5.2.5
   H2O + Allantoin -> Allantoate + H+  (cytosol)
   Genes: ECSF_0474

2. NADH:flavorubredoxin oxidoreductase, EC 1.7.1.14
   2 Nitric oxide + NADH + H+ -> Nitrous oxide + H2O + NAD+  (cytosol)
   Genes: ECSF_2504 and ECSF_2505

3. Nitrate reductase (Ubiquinol-8)
   Nitrate [periplasm] + Ubiquinol-8 [cytosol] -> H2O [periplasm] + Nitrite [periplasm] + Ubiquinone-8 [cytosol]
   Genes: (ECSF_2084 and ECSF_2087) and ECSF_2083 and ECSF_2086 and ECSF_2085

4. nitrite Reductase (Ubiquinole-8, periplasm)
   Nitrite [periplasm] + 3 Ubiquinol-8 [cytosol] + 2 H+ [periplasm] -> 2 H2O [periplasm] + Ammonium [periplasm] + 3 Ubiquinone-8 [cytosol]
   Genes: ECSF_3943 and ECSF_3944 and ECSF_3945 and ECSF_3946

5. nitrite Reductase (Menaquinole-8, periplasm)
   Nitrite [periplasm] + 2 H+ [periplasm] + 3 Menaquinol 8 [cytosol] -> Ammonium [periplasm] + 3 Menaquinone 8 [cytosol] + 2 H2O [periplasm]
   Genes: ECSF_3943 and ECSF_3944 and ECSF_3945 and ECSF_3946

6. Nitrate reductase (Menaquinol-8) (periplasm), EC 1.7.99.4
   Nitrate [periplasm] + Menaquinol 8 [cytosol] -> H2O [periplasm] + Nitrite [periplasm] + Menaquinone 8 [cytosol]
   Genes: (ECSF_2084 and ECSF_2087) and ECSF_2083

7. nitric oxide dioxygenase, EC 1.14.12.17
   2 O2 + 2 Nitric oxide + NADH -> 2 Nitrate + H+ + NAD+  (cytosol)
   Genes: ECSF_2391

8. nitric oxide dioxygenase, EC 1.14.12.17
   2 O2 + 2 Nitric oxide + NADPH -> 2 Nitrate + H+ + NADP+  (cytosol)
   Genes: ECSF_2391

9. Ureidoglycolate hydrolase, EC 3.5.1.116, 3.5.3.19
   (-)-Ureidoglycolate + H2O + 2 H+ -> Glyoxylate + CO2 + 2 Ammonium  (cytosol)
   Genes: ECSF_0468

Genes: ECSF_0474, ECSF_2504, ECSF_2505, ECSF_2084, ECSF_2087, ECSF_2083, ECSF_2086, ECSF_2085, ECSF_2391, ECSF_3943, ECSF_3944, ECSF_3945, ECSF_3946, ECSF_0468

Subsystem: Nitrogen Metabolism